Path2Models BMID000000140875: Arachidonic acid metabolism
Organism: Aeromonas salmonicida (strain A449)
3 reactions and 3 genes.
The model assigns no subsystems; reactions are grouped by the KEGG pathway of their KEGG reaction, so a group may be only a fragment of its pathway. Arrows are two-way because the pipeline did not curate directions.

1. Glutathione: 15-HPETE oxidoreductase (MNXR17089_i), EC 1.11.1.9
   15(S)-HPETE(1-) + 2 glutathione <-> glutathione disulfide(2-) + H2O + 15(S)-HETE(1-)  (intracellular)
   Genes: ASA_0644 or ASA_2263

2. Glutathione: 5-HPETE oxidoreductase (MNXR60350_i), EC 1.11.1.9
   2 glutathione + 5(S)-HPTE <-> glutathione disulfide(2-) + H2O + 5-hydroxy-6E,8Z,11Z,14Z-icosatetraenoate  (intracellular)
   Genes: ASA_0644 or ASA_2263

3. (5-Glutamyl)-peptide:amino-acid 5-glutamyltransferase (MNXR59551_i), EC 2.3.2.2
   H(+) + an L-amino acid + leukotriene C4 <-> 5-L-glutamyl amino acid + leukotriene D4  (intracellular)
   Genes: ASA_3071